1423763.3 (emmamglass/ProbioticsAndWomensHealth): Chlorocyclohexane and chlorobenzene degradation
Organism: Lactobacillus kalixensis DSM 16043
6 reactions and 3 genes.
The model file names no subsystems; reactions are grouped by the subsystem or pathway that their identifiers have in BiGG, VMH, KEGG or MetaCyc, so a group may be only a fragment of its pathway.
The model names genes by KEGG entries, such as dpg:DESPIGER_0862. These are probably homologs, not this organism's own genes.

reaction | equation | compartment | EC | gene rule | PMID
4-carboxymethylenebut-2-en-4-olide lactonohydrolase | trans-4-Carboxymethylenebut-2-en-4-olide + H2O ⇌ Maleylacetate + H+ | cytosol | 3.1.1.45 | dpg:DESPIGER_0862 | -
4-Carboxymethylenebut-2-en-4-olide lactonohydrolase | 4-Carboxymethylenebut-2-en-4-olide + H2O ⇌ H+ + Maleylacetate | cytosol | 3.1.1.45 | dpg:DESPIGER_0862 | -
4-carboxymethylenebut-2-en-4-olide lactonohydrolase | 2,5-Dichloro-carboxymethylenebut-2-en-4-olide + H2O → 2,5-Dichloro-4-oxohex-2-enedioate + H+ | cytosol | 3.1.1.45 | dpg:DESPIGER_0862 | -
2,3,5-trichlorodienelactone lactonohydrolase | 2,3,5-Trichlorodienelactone + H2O → 2,3,5-Trichloromaleylacetate + H+ | cytosol | 3.1.1.45 | dpg:DESPIGER_0862 | -
Protoanemonin lactonohydrolase | Protoanemonin + H2O ⇌ cis-Acetylacrylate + H+ | cytosol | 3.1.1.45 | dpg:DESPIGER_0862 | -
Chloroacetic acid halidohydrolase | Chloroacetic acid + H2O ⇌ Glycolate + H+ + Cl- | cytosol | 3.8.1.2, 3.8.1.3 | lke:WANG_0031 or lsi:HN6_00595 | -